One subsystem of GintestinalisAssemblageAWB (maureencarey/paradigm), a genome-scale metabolic model of an organism or community that the file does not name: 138 reactions and 28 genes (part 1 of 2).
The model file names no subsystems; reactions are grouped by the subsystem or pathway that their identifiers have in BiGG, VMH, KEGG or MetaCyc, so a group may be only a fragment of its pathway.

1. Inositol transport in via proton symport
   H+ [extracellular space] + Myo-Inositol [extracellular space] => H+ [cytosol] + Myo-Inositol [cytosol]
   Genes: GL50803_5164-t26_1-p1

2. L-carnitine transport via ABC system
   ATP [cytosol] + L-Carnitine [extracellular space] + H2O [cytosol] => ADP [cytosol] + L-Carnitine [cytosol] + H+ [cytosol] + Phosphate [cytosol]
   Genes: GL50803_8227-t26_1-p1

3. D-fructose transport via PEP:Pyr PTS
   D-Fructose [extracellular space] + Phosphoenolpyruvate [cytosol] => D-Fructose 1-phosphate [cytosol] + Pyruvate [cytosol]
   Genes: GL50803_9909-t26_1-p1

4. Sulfate transport via ABC system, EC 3.6.3.25
   ATP [cytosol] + H2O [cytosol] + Sulfate [extracellular space] => ADP [cytosol] + H+ [cytosol] + Phosphate [cytosol] + Sulfate [cytosol]
   Genes: GL50803_137726-t26_1-p1

5. Thiosulfate transport via ABC system, EC 3.6.3.25
   ATP [cytosol] + H2O [cytosol] + Thiosulfate [extracellular space] => ADP [cytosol] + H+ [cytosol] + Phosphate [cytosol] + Thiosulfate [cytosol]
   Genes: GL50803_137726-t26_1-p1

6. D-methionine transport via ABC system
   ATP [cytosol] + H2O [cytosol] + D-Methionine [extracellular space] => ADP [cytosol] + H+ [cytosol] + D-Methionine [cytosol] + Phosphate [cytosol]
   Genes: GL50803_16575-t26_1-p1 or GL50803_16592-t26_1-p1

7. Proline betaine transport in via ABC system, EC 3.6.3.32
   ATP [cytosol] + H2O [cytosol] + Proline betaine [extracellular space] => ADP [cytosol] + H+ [cytosol] + Phosphate [cytosol] + Proline betaine [cytosol]
   Genes: GL50803_17165-t26_1-p1

8. Phosphate transport via ABC system, EC 3.6.3.27
   ATP [cytosol] + H2O [cytosol] + Phosphate [extracellular space] => ADP [cytosol] + H+ [cytosol] + 2 Phosphate [cytosol]
   Genes: GL50803_8227-t26_1-p1

9. Spermidine transport via ABC system, EC 3.6.3.31
   ATP [cytosol] + H2O [cytosol] + Spermidine [extracellular space] => ADP [cytosol] + H+ [cytosol] + Phosphate [cytosol] + Spermidine [cytosol]
   Genes: GL50803_16605-t26_1-p1

10. Putrescine transport via ABC system, EC 3.6.3.31
   ATP [cytosol] + H2O [cytosol] + Putrescine [extracellular space] => ADP [cytosol] + H+ [cytosol] + Phosphate [cytosol] + Putrescine [cytosol]
   Genes: GL50803_16605-t26_1-p1

11. Na+/K+ Exchanging ATPase, EC 3.6.3.9
   ATP [cytosol] + H2O [cytosol] + Potassium [extracellular space] + Sodium [cytosol] => ADP [cytosol] + H+ [cytosol] + Potassium [cytosol] + Sodium [extracellular space] + Phosphate [cytosol]
   Genes: GL50803_96670-t26_1-p1

12. Inositol transport in via ABC transport
   ATP [cytosol] + H2O [cytosol] + Myo-Inositol [extracellular space] => ADP [cytosol] + H+ [cytosol] + Myo-Inositol [cytosol] + Phosphate [cytosol]
   Genes: GL50803_7662-t26_1-p1

13. Arsenobetaine transport in via ABC system
   ARSENOBETAINE C5H11AsO2 [extracellular space] + ATP [cytosol] + H2O [cytosol] => ADP [cytosol] + ARSENOBETAINE C5H11AsO2 [cytosol] + H+ [cytosol] + Phosphate [cytosol]
   Genes: GL50803_17165-t26_1-p1

14. Calcium efflux  via ABC system, EC 3.6.3.8
   ATP [cytosol] + Calcium [cytosol] + H2O [cytosol] => ADP [cytosol] + Calcium [extracellular space] + H+ [cytosol] + Phosphate [cytosol]
   Genes: GL50803_32658-t26_1-p1

15. Ferrichrome transport via ABC system
   ATP [cytosol] + Ferrichrome C24H38FeN9O11 [extracellular space] + H2O [cytosol] => ADP [cytosol] + Ferrichrome C24H38FeN9O11 [cytosol] + H+ [cytosol] + Phosphate [cytosol]
   Genes: GL50803_16605-t26_1-p1 or GL50803_9741-t26_1-p1

16. Choline transport via ABC system
   ATP [cytosol] + Choline [extracellular space] + H2O [cytosol] => ADP [cytosol] + Choline [cytosol] + H+ [cytosol] + Phosphate [cytosol]
   Genes: GL50803_8227-t26_1-p1

17. Cobalt transport via ABC system
   ATP [cytosol] + Co2+ [extracellular space] + H2O [cytosol] => ADP [cytosol] + Co2+ [cytosol] + H+ [cytosol] + Phosphate [cytosol]
   Genes: GL50803_9741-t26_1-p1

18. Maltose transport via ABC system, EC 3.6.3.19
   ATP [cytosol] + H2O [cytosol] + Maltose [extracellular space] => ADP [cytosol] + H+ [cytosol] + Maltose [cytosol] + Phosphate [cytosol]
   Genes: GL50803_16605-t26_1-p1

19. L-proline transport via ABC system
   ATP [cytosol] + H2O [cytosol] + L-Proline [extracellular space] => ADP [cytosol] + H+ [cytosol] + Phosphate [cytosol] + L-Proline [cytosol]
   Genes: GL50803_21327-t26_1-p1 or GL50803_8227-t26_1-p1

20. Zinc transport via ABC system, EC 3.6.3.5
   ATP [cytosol] + H2O [cytosol] + Zinc [extracellular space] => ADP [cytosol] + H+ [cytosol] + Phosphate [cytosol] + Zinc [cytosol]
   Genes: GL50803_7662-t26_1-p1

21. Iron  III  dicitrate transport via ABC system
   ATP [cytosol] + 2 Citrate [extracellular space] + Iron (Fe3+) [extracellular space] + H2O [cytosol] => ADP [cytosol] + 2 Citrate [cytosol] + Iron (Fe3+) [cytosol] + H+ [cytosol] + Phosphate [cytosol]
   Genes: GL50803_7662-t26_1-p1

22. L-glutamine transport via ABC system, EC 3.6.3.21
   ATP [cytosol] + L-Glutamine [extracellular space] + H2O [cytosol] => ADP [cytosol] + L-Glutamine [cytosol] + H+ [cytosol] + Phosphate [cytosol]
   Genes: GL50803_87446-t26_1-p1

23. Ferroxamine transport via ABC system
   ATP [cytosol] + Ferroxamine C25H46FeN6O8 [extracellular space] + H2O [cytosol] => ADP [cytosol] + Ferroxamine C25H46FeN6O8 [cytosol] + H+ [cytosol] + Phosphate [cytosol]
   Genes: GL50803_9741-t26_1-p1

24. Iron (II) transport via ABC system
   ATP [cytosol] + Fe2+ [extracellular space] + H2O [cytosol] => ADP [cytosol] + Fe2+ [cytosol] + H+ [cytosol] + Phosphate [cytosol]
   Genes: GL50803_16200-t26_1-p1

25. Glycine betaine transport via ABC system
   ATP [cytosol] + Glycine betaine [extracellular space] + H2O [cytosol] => ADP [cytosol] + Glycine betaine [cytosol] + H+ [cytosol] + Phosphate [cytosol]
   Genes: GL50803_17165-t26_1-p1 or GL50803_21327-t26_1-p1 or GL50803_8227-t26_1-p1

26. Sn-Glycerol 3-phosphate transport via ABC system, EC 3.6.3.20
   ATP [cytosol] + Glycerol 3-phosphate [extracellular space] + H2O [cytosol] => ADP [cytosol] + Glycerol 3-phosphate [cytosol] + H+ [cytosol] + Phosphate [cytosol]
   Genes: GL50803_16605-t26_1-p1

27. L-methionine transport via ABC system
   ATP [cytosol] + H2O [cytosol] + L-Methionine [extracellular space] => ADP [cytosol] + H+ [cytosol] + L-Methionine [cytosol] + Phosphate [cytosol]
   Genes: GL50803_16575-t26_1-p1 or GL50803_16592-t26_1-p1

28. Magnesium transport via ABC system, EC 3.6.3.2
   ATP [cytosol] + H2O [cytosol] + Magnesium [extracellular space] => ADP [cytosol] + H+ [cytosol] + Magnesium [cytosol] + Phosphate [cytosol]
   Genes: GL50803_32658-t26_1-p1

29. Manganese transport via ABC system, EC 3.6.3.35
   ATP [cytosol] + H2O [cytosol] + Manganese [extracellular space] => ADP [cytosol] + H+ [cytosol] + Manganese [cytosol] + Phosphate [cytosol]
   Genes: GL50803_7662-t26_1-p1

30. Nickel transport via ABC system, EC 3.6.3.24
   ATP [cytosol] + H2O [cytosol] + Nickel [extracellular space] => ADP [cytosol] + H+ [cytosol] + Nickel [cytosol] + Phosphate [cytosol]
   Genes: GL50803_21327-t26_1-p1

31. H+-exporting ATPase, EC 3.6.3.6
   ATP [cytosol] + H2O [cytosol] + H+ [cytosol] => ADP [cytosol] + 2 H+ [extracellular space] + Phosphate [cytosol]
   Genes: GL50803_12216-t26_1-p1

32. Cadmium transport out via ABC system, EC 3.6.3.3, 3.6.3.46
   ATP [cytosol] + Cadmium [cytosol] + H2O [cytosol] => ADP [cytosol] + Cadmium [extracellular space] + H+ [cytosol] + Phosphate [cytosol]
   Genes: GL50803_96670-t26_1-p1

33. L methionine R oxide transport via ABC system
   ATP [cytosol] + H2O [cytosol] + L methionine R oxide [extracellular space] => ADP [cytosol] + H+ [cytosol] + L methionine R oxide [cytosol] + Phosphate [cytosol]
   Genes: GL50803_16575-t26_1-p1

34. L methionine S oxide transport via ABC system
   ATP [cytosol] + H2O [cytosol] + L Methionine S oxide [extracellular space] => ADP [cytosol] + H+ [cytosol] + L Methionine S oxide [cytosol] + Phosphate [cytosol]
   Genes: GL50803_16575-t26_1-p1

35. Hexadecanoate transport via proton symport
   H+ [extracellular space] + Hexadecanoate (n-C16:0) [extracellular space] => H+ [cytosol] + Hexadecanoate (n-C16:0) [cytosol]

36. D-mannose transport via PEP:Pyr PTS
   D-Mannose [extracellular space] + Phosphoenolpyruvate [cytosol] => D-Mannose 6-phosphate [cytosol] + Pyruvate [cytosol]

37. Choline sulfate transport in via ABC system
   ATP [cytosol] + Choline sulfate [extracellular space] + H2O [cytosol] => ADP [cytosol] + Choline sulfate [cytosol] + H+ [cytosol] + Phosphate [cytosol]

38. Mannitol transport via PEP:Pyr PTS
   D-Mannitol [extracellular space] + Phosphoenolpyruvate [cytosol] => D-Mannitol 1-phosphate [cytosol] + Pyruvate [cytosol]

39. L-histidine transport via ABC system, EC 3.6.3.21
   ATP [cytosol] + H2O [cytosol] + L-Histidine [extracellular space] => ADP [cytosol] + H+ [cytosol] + L-Histidine [cytosol] + Phosphate [cytosol]

40. L-leucine transport via ABC system
   ATP [cytosol] + H2O [cytosol] + L-Leucine [extracellular space] => ADP [cytosol] + H+ [cytosol] + L-Leucine [cytosol] + Phosphate [cytosol]

41. Crotonobetaine transport in via ABC system
   ATP [cytosol] + Crotonobetaine [extracellular space] + H2O [cytosol] => ADP [cytosol] + Crotonobetaine [cytosol] + H+ [cytosol] + Phosphate [cytosol]

42. ATP synthase three protons for one ATP
   ADP [cytosol] + 3 H+ [extracellular space] + Phosphate [cytosol] => ATP [cytosol] + H2O [cytosol] + 2 H+ [cytosol]

43. Molybdate transport via ABC system, EC 3.6.3.29
   ATP [cytosol] + H2O [cytosol] + Molybdate [extracellular space] => ADP [cytosol] + H+ [cytosol] + Molybdate [cytosol] + Phosphate [cytosol]

44. Trehalose transport via PEP:Pyr PTS, EC 2.7.1.69
   Phosphoenolpyruvate [cytosol] + Trehalose [extracellular space] => Pyruvate [cytosol] + Alpha,alpha'-Trehalose 6-phosphate [cytosol]

45. L-valine transport via ABC system
   ATP [cytosol] + H2O [cytosol] + L-Valine [extracellular space] => ADP [cytosol] + H+ [cytosol] + Phosphate [cytosol] + L-Valine [cytosol]

46. N-Acetyl-D-glucosamine transport via PEP:Pyr PTS
   N-Acetyl-D-glucosamine [extracellular space] + Phosphoenolpyruvate [cytosol] => N-Acetyl-D-glucosamine 6-phosphate [cytosol] + Pyruvate [cytosol]

47. L-cysteine transport via ABC system, EC 3.6.3.21
   ATP [cytosol] + L-Cysteine [extracellular space] + H2O [cytosol] => ADP [cytosol] + L-Cysteine [cytosol] + H+ [cytosol] + Phosphate [cytosol]

48. Galactitol transport via PEP:Pyr PTS
   Galactitol [extracellular space] + Phosphoenolpyruvate [cytosol] => Galactitol 1-phosphate [cytosol] + Pyruvate [cytosol]

49. D-glucose transport via PEP:Pyr PTS
   D-Glucose [extracellular space] + Phosphoenolpyruvate [cytosol] => D-Glucose 6-phosphate [cytosol] + Pyruvate [cytosol]

50. Sucrose transport via PEP:Pyr PTS
   Phosphoenolpyruvate [cytosol] + Sucrose [extracellular space] => Pyruvate [cytosol] + Sucrose 6-phosphate [cytosol]

51. Manganese transport in via proton symport
   H+ [extracellular space] + Manganese [extracellular space] => H+ [cytosol] + Manganese [cytosol]

52. D galactose transport in via proton symport
   D-Galactose [extracellular space] + H+ [extracellular space] => D-Galactose [cytosol] + H+ [cytosol]

53. D-glucose transport via ABC system, EC 3.6.3.17
   ATP [cytosol] + D-Glucose [extracellular space] + H2O [cytosol] => ADP [cytosol] + D-Glucose [cytosol] + H+ [cytosol] + Phosphate [cytosol]

54. Iron (III) transport via ABC system, EC 3.6.3.30
   ATP [cytosol] + Iron (Fe3+) [extracellular space] + H2O [cytosol] => ADP [cytosol] + Iron (Fe3+) [cytosol] + H+ [cytosol] + Phosphate [cytosol]

55. Maltose transport via PEP:Pyr PTS
   Maltose [extracellular space] + Phosphoenolpyruvate [cytosol] => Maltose 6'-phosphate [cytosol] + Pyruvate [cytosol]

56. L-isoleucine transport via ABC system
   ATP [cytosol] + H2O [cytosol] + L-Isoleucine [extracellular space] => ADP [cytosol] + H+ [cytosol] + L-Isoleucine [cytosol] + Phosphate [cytosol]

57. D-glucosamine transport via PEP:Pyr PTS
   D-Glucosamine [extracellular space] + Phosphoenolpyruvate [cytosol] => D-Glucosamine 6-phosphate [cytosol] + Pyruvate [cytosol]

58. Bicarbonate transport via ABC
   ATP [cytosol] + H2O [cytosol] + Bicarbonate [extracellular space] => ADP [cytosol] + H+ [cytosol] + Bicarbonate [cytosol] + Phosphate [cytosol]

59. Heme transport via ABC system, EC 3.6.3.41
   ATP [cytosol] + H2O [cytosol] + Protoheme C34H30FeN4O4 [extracellular space] => ADP [cytosol] + H+ [cytosol] + Protoheme C34H30FeN4O4 [cytosol] + Phosphate [cytosol]

60. Arbutin transport via PEPPyr PTS
   Arbutin [extracellular space] + Phosphoenolpyruvate [cytosol] => Arbutin 6-phosphate [cytosol] + Pyruvate [cytosol]

61. Sodium proton antiporter (H:NA is 2)
   2 H+ [extracellular space] + Sodium [cytosol] => 2 H+ [cytosol] + Sodium [extracellular space]

62. Enterochelin transport2 via ABC system periplasm
   ATP [cytosol] + Enterochelin [cytosol] + H2O [cytosol] => ADP [cytosol] + Enterochelin [extracellular space] + H+ [cytosol] + Phosphate [cytosol]
   Genes: GL50803_28379-t26_1-p1

63. Phosphatidylserine transport via ABC system (n-C14:1, periplasm)
   ATP [cytosol] + H2O [cytosol] + Phosphatidylserine (ditetradec-7-enoyl, n-C14:1) [cytosol] => ADP [cytosol] + H+ [cytosol] + Phosphate [cytosol] + Phosphatidylserine (ditetradec-7-enoyl, n-C14:1) [extracellular space]
   Genes: GL50803_17132-t26_1-p1

64. Phosphatidylserine transport via ABC system (n-C16:1, periplasm)
   ATP [cytosol] + H2O [cytosol] + Phosphatidylserine (dihexadec-9-enoyl, n-C16:1) [cytosol] => ADP [cytosol] + H+ [cytosol] + Phosphate [cytosol] + Phosphatidylserine (dihexadec-9-enoyl, n-C16:1) [extracellular space]
   Genes: GL50803_17132-t26_1-p1

65. L-ascorbate transport via PEP:Pyr PTS (periplasm)
   L-Ascorbate [extracellular space] + Phosphoenolpyruvate [cytosol] => L-ascorbate-6-phosphate [cytosol] + Pyruvate [cytosol]
   Genes: GL50803_9909-t26_1-p1

66. Tungstate transport via ABC system (periplasm)
   ATP [cytosol] + H2O [cytosol] + Tungstate [extracellular space] => ADP [cytosol] + H+ [cytosol] + Phosphate [cytosol] + Tungstate [cytosol]
   Genes: GL50803_9741-t26_1-p1

67. Phosphatidylethanolamine transport via ABC system (n-C16:0, periplasm)
   ATP [cytosol] + H2O [cytosol] + Phosphatidylethanolamine (dihexadecanoyl, n-C16:0) [cytosol] => ADP [cytosol] + H+ [cytosol] + Phosphatidylethanolamine (dihexadecanoyl, n-C16:0) [extracellular space] + Phosphate [cytosol]
   Genes: GL50803_115052-t26_1-p1 or GL50803_17132-t26_1-p1 or GL50803_17315-t26_1-p1

68. Phosphatidylethanolamine transport via ABC system (n-C16:1, periplasm)
   ATP [cytosol] + H2O [cytosol] + Phosphatidylethanolamine (dihexadec-9enoyl, n-C16:1) [cytosol] => ADP [cytosol] + H+ [cytosol] + Phosphatidylethanolamine (dihexadec-9enoyl, n-C16:1) [extracellular space] + Phosphate [cytosol]
   Genes: GL50803_115052-t26_1-p1 or GL50803_17132-t26_1-p1 or GL50803_17315-t26_1-p1

69. O16 antigen (x4) core oligosaccharide lipid A transport via ABC system (periplasm to extracellular)
   ATP [cytosol] + H2O [cytosol] + (O16 antigen)x4 core oligosaccharide lipid A [extracellular space] => ADP [cytosol] + H+ [cytosol] + (O16 antigen)x4 core oligosaccharide lipid A [cytosol] + Phosphate [cytosol]
   Genes: GL50803_16575-t26_1-p1

70. Phosphatidylglycerol transport via ABC system (n-C12:0, periplasm)
   ATP [cytosol] + H2O [cytosol] + Phosphatidylglycerol (didodecanoyl, n-C12:0) [cytosol] => ADP [cytosol] + H+ [cytosol] + Phosphatidylglycerol (didodecanoyl, n-C12:0) [extracellular space] + Phosphate [cytosol]
   Genes: GL50803_115052-t26_1-p1 or GL50803_17132-t26_1-p1 or GL50803_17315-t26_1-p1

71. Phosphatidylglycerol transport via ABC system (n-C14:0, periplasm)
   ATP [cytosol] + H2O [cytosol] + Phosphatidylglycerol (ditetradecanoyl, n-C14:0) [cytosol] => ADP [cytosol] + H+ [cytosol] + Phosphatidylglycerol (ditetradecanoyl, n-C14:0) [extracellular space] + Phosphate [cytosol]
   Genes: GL50803_115052-t26_1-p1 or GL50803_17132-t26_1-p1 or GL50803_17315-t26_1-p1

72. Phosphatidylglycerol transport via ABC system (n-C18:1, periplasm)
   ATP [cytosol] + H2O [cytosol] + Phosphatidylglycerol (dioctadec-11-enoyl, n-C18:1) [cytosol] => ADP [cytosol] + H+ [cytosol] + Phosphatidylglycerol (dioctadec-11-enoyl, n-C18:1) [extracellular space] + Phosphate [cytosol]
   Genes: GL50803_115052-t26_1-p1 or GL50803_17132-t26_1-p1 or GL50803_17315-t26_1-p1

73. Adenosylcobalamin phosphate phosphatase
   Adenosylcobalamin-phosphate [cytosol] + H2O [extracellular space] => Adenosylcobalamin [cytosol] + Phosphate [extracellular space]
   Genes: GL50803_135885-t26_1-p1 or GL50803_135886-t26_1-p1

74. N-acetylmuramate transport via PEP:Pyr PTS (periplasm)
   N-Acetylmuramate [extracellular space] + Phosphoenolpyruvate [cytosol] => N-acetylmuramate 6-phosphate [cytosol] + Pyruvate [cytosol]
   Genes: GL50803_9909-t26_1-p1

75. Salmochelin S4 transport via ABC system periplasm
   ATP [cytosol] + H2O [cytosol] + Salmochelin-S4 [cytosol] => ADP [cytosol] + H+ [cytosol] + Phosphate [cytosol] + Salmochelin-S4 [extracellular space]
   Genes: GL50803_28379-t26_1-p1

76. Phosphatidylglycerophosphate transport via ABC system (n-C16:1, periplasm)
   ATP [cytosol] + H2O [cytosol] + Phosphatidylglycerophosphate (dihexadec-9-enoyl, n-C16:1) [cytosol] => ADP [cytosol] + H+ [cytosol] + Phosphatidylglycerophosphate (dihexadec-9-enoyl, n-C16:1) [extracellular space] + Phosphate [cytosol]
   Genes: GL50803_115052-t26_1-p1 or GL50803_17132-t26_1-p1 or GL50803_17315-t26_1-p1

77. Phosphatidylglycerophosphate transport via ABC system (n-C18:0, periplasm)
   ATP [cytosol] + H2O [cytosol] + Phosphatidylglycerophosphate (dioctadecanoyl, n-C18:0) [cytosol] => ADP [cytosol] + H+ [cytosol] + Phosphatidylglycerophosphate (dioctadecanoyl, n-C18:0) [extracellular space] + Phosphate [cytosol]
   Genes: GL50803_115052-t26_1-p1 or GL50803_17132-t26_1-p1 or GL50803_17315-t26_1-p1

78. Phosphoethanolamine lipid A transport via ABC system (periplasm to extracellular)
   ATP [cytosol] + Phosphoethanolamine KDO(2)-lipid (A) [extracellular space] + H2O [cytosol] => ADP [cytosol] + Phosphoethanolamine KDO(2)-lipid (A) [cytosol] + H+ [cytosol] + Phosphate [cytosol]
   Genes: GL50803_16575-t26_1-p1

79. Phosphatidylserine transport via ABC system (n-C14:0, periplasm)
   ATP [cytosol] + H2O [cytosol] + Phosphatidylserine (ditetradecanoyl, n-C14:0) [cytosol] => ADP [cytosol] + H+ [cytosol] + Phosphate [cytosol] + Phosphatidylserine (ditetradecanoyl, n-C14:0) [extracellular space]
   Genes: GL50803_17132-t26_1-p1

80. Phosphatidylserine transport via ABC system (n-C18:0, periplasm)
   ATP [cytosol] + H2O [cytosol] + Phosphatidylserine (dioctadecanoyl, n-C18:0) [cytosol] => ADP [cytosol] + H+ [cytosol] + Phosphate [cytosol] + Phosphatidylserine (dioctadecanoyl, n-C18:0) [extracellular space]
   Genes: GL50803_17132-t26_1-p1

81. Phosphatidate transport via ABC system (n-C16:1, periplasm)
   ATP [cytosol] + H2O [cytosol] + 1,2-dihexadec-9-enoyl-sn-glycerol 3-phosphate [cytosol] => ADP [cytosol] + H+ [cytosol] + 1,2-dihexadec-9-enoyl-sn-glycerol 3-phosphate [extracellular space] + Phosphate [cytosol]
   Genes: GL50803_115052-t26_1-p1 or GL50803_17132-t26_1-p1 or GL50803_17315-t26_1-p1

Subsystem: Transport